A KEGG organism pathway
Organism: Candidatus Arthromitus sp. SFB-mouse-Japan (Prokaryotes > Bacteria > Clostridia > Neoarthromitus)
Genes are placed on KEGG's reference pathway by orthology. The organism may not use every step.

Genes
- SFBM_0332: 8-oxoguanine DNA glycosylase [K03660; EC 3.2.2.-, 4.2.99.18]
- SFBM_1307: endonuclease III [K10773; EC 3.2.2.-, 4.2.99.18]
- SFBM_0217: uracil-DNA glycosylase [K03648; EC 3.2.2.27]
- SFBM_1164: DNA-3-methyladenine glycosylase I [K01246; EC 3.2.2.20]
- SFBM_0633: endonuclease IV [K01151; EC 3.1.21.2]
- recJ (SFBM_0503): single-stranded-DNA-specific exonuclease RecJ [K07462; EC 3.1.-.-]
- SFBM_1075: NAD-dependent DNA ligase [K01972; EC 6.5.1.2]

Name of this pathway: Base excision repair - Candidatus Arthromitus sp. SFB-mouse-Japan
KEGG pathway asf03410
Class: Genetic Information Processing > Replication and repair
